One subsystem of 61646.0 (lanl/friendlyNets), a genome-scale metabolic model of Lelliottia amnigena: 3 reactions and 3 genes.
The model file names no subsystems; reactions are grouped by the subsystem or pathway that their identifiers have in BiGG, VMH, KEGG or MetaCyc, so a group may be only a fragment of its pathway.

1. L-aspartate 1-carboxy-lyase (beta-alanine-forming), EC 4.1.1.11, 4.1.1.15
   L-Aspartate + H+ -> beta-Alanine + CO2  (cytosol)
   Genes: QXZ19216.1

2. 3-aminopropanal:NAD+ oxidoreductase, EC 1.2.1.-, 1.2.1.19, 1.2.1.3
   NADH + 2 H+ + beta-Alanine <-> 3-Aminopropanal + H2O + NAD  (cytosol)
   Genes: QXZ21236.1

3. (R)-Pantoate:beta-alanine ligase (AMP-forming), EC 6.3.2.1
   ATP + beta-Alanine + Pantoate -> PPi + AMP + 2 H+ + PAN  (cytosol)
   Genes: QXZ19215.1

Subsystem: beta-Alanine metabolism